Methionine and cysteine metabolism in Staphylococcus aureus subsp aureus WBG10049
Subsystem of AGORA2 Staphylococcus aureus subsp aureus WBG10049, a genome-scale metabolic model of Staphylococcus aureus subsp aureus WBG10049, version 2.01. It holds 19 reactions and 21 genes.

1. Methyltransferase (5MTHCYST), EC 2.1.1.-
   5 Methyltetrahydropteroyltri L glutamate + S-Adenosyl-L-homocysteine + H+ <-> S-Adenosyl-L-methionine + Tetrahydropteroyltri L glutamate  (cytosol)
   Genes: SAXG_RS18755

2. S-adenosylhomocysteine nucleosidase reversible (AHCYSNS_r), EC 3.2.2.9
   S-Adenosyl-L-homocysteine + H2O <-> Adenine + S-Ribosyl-L-homocysteine  (cytosol)
   Genes: SAXG_RS11990 and SAXG_RS11990

3. S-ribosylhomocysteine cleavage enzyme (RHCCE), EC 4.4.1.21
   S-Ribosyl-L-homocysteine -> 4,5-dihydroxy-2,3-pentanedione + L-homocysteine  (cytosol)
   Genes: SAXG_RS14395

4. Cystathionine Beta-Synthase (CYSTS), EC 4.2.1.22
   L-homocysteine + L-serine -> L-cystathionine + H2O  (cytosol)
   Genes: 585160.3.1970_8.peg or 585160.3.36_5.peg

5. Cystathionine G-Lyase (CYSTGL), EC 4.4.1.1
   L-cystathionine + H2O -> 2-Oxobutanoate + L-cysteine + Ammonium  (cytosol)
   Genes: SAXG_RS19105

6. O-succinylhomoserine lyase (elimination), reversible (SHSL4r), EC 4.2.99.9
   H2O + O-Succinyl-L-homoserine <-> 2-Oxobutanoate + H+ + Ammonium + Succinate  (cytosol)
   Genes: SAXG_RS18770

7. O-succinylhomoserine lyase reversible (SHSL1r), EC 4.2.99.9
   L-cysteine + O-Succinyl-L-homoserine <-> L-cystathionine + H+ + Succinate  (cytosol)
   Genes: SAXG_RS18770

8. cystathionine b-lyase (CYSTL), EC 4.4.1.8
   L-cystathionine + H2O -> L-homocysteine + Ammonium + Pyruvate  (cytosol)
   Genes: 585160.3.1891_18.peg

9. Methionine Synthase (METS), EC 2.1.1.13
   5-Methyltetrahydrofolate + L-homocysteine -> H+ + L-methionine + 5,6,7,8-Tetrahydrofolate  (cytosol)

10. Methionine Adenosyltransferase (METAT), EC 2.5.1.6
   ATP + H2O + L-methionine -> S-Adenosyl-L-methionine + phosphate + Diphosphate  (cytosol)
   Genes: SAXG_RS12845

11. L-methionine-S-oxide reductase, reversible (METSOXR1r), EC 1.8.4.13, 1.8.4.14
   L-Methionine Sulfoxide + Reduced thioredoxin <-> H2O + L-methionine + Oxidized thioredoxin  (cytosol)
   Genes: SAXG_RS10865 or SAXG_RS16930

12. cysteine synthase (Thiosulfate) (CYSS3r), EC 2.5.1.47
   O-Acetyl-L-serine + Reduced thioredoxin + thiosulfate(2-) <-> Acetate + L-cysteine + H+ + Sulfite + Oxidized thioredoxin  (cytosol)
   Genes: SAXG_RS06645 or SAXG_RS17590

13. Cysteine Desulfhydrase (CYSDS), EC 4.4.1.1
   L-cysteine + H2O -> Hydrogen sulfide + Ammonium + Pyruvate  (cytosol)
   Genes: SAXG_RS19105 or SAXG_RS18765

14. cysteine synthase (CYSS), EC 2.5.1.47
   O-Acetyl-L-serine + Hydrogen sulfide -> Acetate + L-cysteine + H+  (cytosol)
   Genes: 585160.3.1970_8.peg or 585160.3.36_5.peg

15. O-Acetyl-L-homoserine succinate-lyase (adding cysteine) (METB1), EC 2.5.1.48
   O-Acetyl-L-homoserine + L-cysteine -> Acetate + L-cystathionine + H+  (cytosol)
   Genes: 585160.3.1892.peg

16. 5 methyltetrahydropteroyltriglutamate homocysteine S methyltransferase (MTHPTGHM), EC 2.1.1.14
   5 Methyltetrahydropteroyltri L glutamate + L-homocysteine -> L-methionine + Tetrahydropteroyltri L glutamate  (cytosol)
   Genes: 585160.3.1889_18.peg

17. homoserine O-trans-acetylase (HSERTA), EC 2.3.1.31
   Acetyl-CoA + L-homoserine <-> O-Acetyl-L-homoserine + CoA  (cytosol)
   Genes: 585160.3.2560.peg

18. Serine acetyltransferase (EC 2.3.1.30) (SERATi)
   Acetyl-CoA + L-serine -> O-Acetyl-L-serine + CoA  (cytosol)
   Genes: 585160.3.52_1.peg or 585160.3.877_3.peg

19. L-Serine Ammonia-Lyase Ec:4.3.1.17 (r0060)
   L-serine -> Ammonium + Pyruvate  (cytosol)
   Genes: SAXG_RS16305 and SAXG_RS16310

Genes: SAXG_RS18755, SAXG_RS11990, SAXG_RS19105, SAXG_RS18765, 585160.3.1970_8.peg, 585160.3.36_5.peg, SAXG_RS06645, SAXG_RS17590, 585160.3.1891_18.peg, 585160.3.2560.peg, SAXG_RS12845, 585160.3.1892.peg, SAXG_RS10865, SAXG_RS16930, 585160.3.1889_18.peg, SAXG_RS14395, 585160.3.52_1.peg, 585160.3.877_3.peg, SAXG_RS18770, SAXG_RS16305, SAXG_RS16310